Fatty acid biosynthesis in an organism or community that the file does not name
Subsystem of bin31_IDBA_re-assembly_contigs.fa_assembly.RAST.mdl (vicru93/Community-scale-metabolic-modelling-in-AD), a genome-scale metabolic model of an organism or community that the file does not name. It holds 27 reactions and 8 genes.
The model file names no subsystems; reactions are grouped by the subsystem or pathway that their identifiers have in BiGG, VMH, KEGG or MetaCyc, so a group may be only a fragment of its pathway.

- NADPH + 2 H+ + But-2-enoyl-[acyl-carrier protein] => NADP + Butyryl-ACP in the cytosol. Butyryl-[acyl-carrier protein]:malonyl-CoA C-acyltransferase(decarboxylating, oxoacyl- and enoyl-reducing and thioester-hydrolysing) (EC 1.3.1.10), encoded by bin31_IDBA_re-assembly_contigs.fa_assembly.RAST.CDS.2006 and bin31_IDBA_re-assembly_contigs.fa_assembly.RAST.CDS.1706.
- Butyryl-ACP + Malonyl-acyl-carrierprotein- => CO2 + 3-Oxohexanoyl-[acp] + ACP in the cytosol. butyryl-[acyl-carrier protein]:malonyl-[acyl-carrier-protein] C-acyltransferase (decarboxylating) (EC 2.3.1.85, 2.3.1.41, 2.3.1.86, 2.3.1.179, 2.3.1.180), encoded by bin31_IDBA_re-assembly_contigs.fa_assembly.RAST.CDS.2006 and bin31_IDBA_re-assembly_contigs.fa_assembly.RAST.CDS.1706.
- NADP + D-3-Hydroxyhexanoyl-[acp] <=> NADPH + 3-Oxohexanoyl-[acp] in the cytosol. (3R)-3-Hydroxyhexanoyl-[acyl-carrier-protein]:NADP+ oxidoreductase (EC 2.3.1.86, 2.3.1.85, 1.1.1.100), encoded by bin31_IDBA_re-assembly_contigs.fa_assembly.RAST.CDS.2006 and bin31_IDBA_re-assembly_contigs.fa_assembly.RAST.CDS.1706.
- Acetyl-CoA + ACP <=> CoA + Acetyl-ACP in the cytosol. acetyl-CoA:[acyl-carrier-protein] S-acetyltransferase (EC 2.3.1.38, 2.3.1.85, 2.3.1.86, 2.3.1.179, 2.3.1.180), encoded by bin31_IDBA_re-assembly_contigs.fa_assembly.RAST.CDS.2006 and bin31_IDBA_re-assembly_contigs.fa_assembly.RAST.CDS.1706.
- Malonyl-acyl-carrierprotein- + Acetyl-ACP => CO2 + Acetoacetyl-ACP + ACP in the cytosol. Acyl-[acyl-carrier-protein]:malonyl-[acyl-carrier-protein] C-acyltransferase (decarboxylating) (EC 2.3.1.85, 2.3.1.41, 2.3.1.86, 2.3.1.179, 2.3.1.180), encoded by bin31_IDBA_re-assembly_contigs.fa_assembly.RAST.CDS.2006 and bin31_IDBA_re-assembly_contigs.fa_assembly.RAST.CDS.1706.
- NADP + (R)-3-Hydroxybutanoyl-[acyl-carrier protein] <=> NADPH + Acetoacetyl-ACP in the cytosol. (3R)-3-Hydroxybutanoyl-[acyl-carrier protein]:NADP+ oxidoreductase (EC 2.3.1.86, 2.3.1.85, 1.1.1.100), encoded by bin31_IDBA_re-assembly_contigs.fa_assembly.RAST.CDS.2006 and bin31_IDBA_re-assembly_contigs.fa_assembly.RAST.CDS.1706.
- H+ + Malonyl-CoA + ACP => CoA + Malonyl-acyl-carrierprotein- in the cytosol. Malonyl-CoA:[acyl-carrier-protein] S-malonyltransferase (EC 2.3.1.86, 2.3.1.39, 2.3.1.85), no gene assigned.
- H+ + Hexanoyl-ACP + Malonyl-acyl-carrierprotein- => CO2 + 3-oxooctanoyl-acp + ACP in the cytosol. hexanoyl-[acyl-carrier protein]:malonyl-[acyl-carrier-protein] C-acyltransferase (decarboxylating) (EC 2.3.1.85, 2.3.1.41, 2.3.1.86, 2.3.1.179, 2.3.1.180), encoded by bin31_IDBA_re-assembly_contigs.fa_assembly.RAST.CDS.2006 and bin31_IDBA_re-assembly_contigs.fa_assembly.RAST.CDS.1706.
- NADP + (R)-3-Hydroxyoctanoyl-[acyl-carrier protein] <=> NADPH + H+ + 3-oxooctanoyl-acp in the cytosol. (3R)-3-Hydroxyoctanoyl-[acyl-carrier-protein]:NADP+ oxidoreductase (EC 2.3.1.86, 2.3.1.85, 1.1.1.100), encoded by bin31_IDBA_re-assembly_contigs.fa_assembly.RAST.CDS.2006 and bin31_IDBA_re-assembly_contigs.fa_assembly.RAST.CDS.1706.
- Decanoyl-ACP + Malonyl-acyl-carrierprotein- => CO2 + 3-oxododecanoyl-acp + ACP in the cytosol. Decanoyl-[acyl-carrier protein]:malonyl-[acyl-carrier-protein] C-acyltransferase (decarboxylating) (EC 2.3.1.85, 2.3.1.41, 2.3.1.86, 2.3.1.179, 2.3.1.180), encoded by bin31_IDBA_re-assembly_contigs.fa_assembly.RAST.CDS.2006 and bin31_IDBA_re-assembly_contigs.fa_assembly.RAST.CDS.1706.
- NADP + D-3-Hydroxydodecanoyl-[acp] <=> NADPH + 3-oxododecanoyl-acp in the cytosol. (3R)-3-Hydroxydodecanoyl-[acyl-carrier-protein]:NADP+ oxidoreductase (EC 2.3.1.86, 2.3.1.85, 1.1.1.100), encoded by bin31_IDBA_re-assembly_contigs.fa_assembly.RAST.CDS.2006 and bin31_IDBA_re-assembly_contigs.fa_assembly.RAST.CDS.1706.
- Dodecanoyl-ACP + Malonyl-acyl-carrierprotein- => CO2 + 3-oxotetradecanoyl-acp + ACP in the cytosol. dodecanoyl-[acyl-carrier-protein]:malonyl-[acyl-carrier-protein] C-acyltransferase (decarboxylating) (EC 2.3.1.85, 2.3.1.41, 2.3.1.86, 2.3.1.179, 2.3.1.180), encoded by bin31_IDBA_re-assembly_contigs.fa_assembly.RAST.CDS.2006 and bin31_IDBA_re-assembly_contigs.fa_assembly.RAST.CDS.1706.
- NADP + HMA <=> NADPH + 3-oxotetradecanoyl-acp in the cytosol. (3R)-3-Hydroxytetradecanoyl-[acyl-carrier-protein]:NADP+ oxidoreductase (EC 2.3.1.86, 2.3.1.85, 1.1.1.100), encoded by bin31_IDBA_re-assembly_contigs.fa_assembly.RAST.CDS.2006 and bin31_IDBA_re-assembly_contigs.fa_assembly.RAST.CDS.1706.
- Myristoyl-ACP + Malonyl-acyl-carrierprotein- => CO2 + 3-oxohexadecanoyl-acp + ACP in the cytosol. Tetradecanoyl-[acyl-carrier protein]:malonyl-[acyl-carrier-protein] C-acyltransferase (decarboxylating) (EC 2.3.1.85, 2.3.1.41, 2.3.1.86, 2.3.1.179, 2.3.1.180), encoded by bin31_IDBA_re-assembly_contigs.fa_assembly.RAST.CDS.2006 and bin31_IDBA_re-assembly_contigs.fa_assembly.RAST.CDS.1706.
- NADP + R-3-hydroxypalmitoyl-acyl-carrierprotein- <=> NADPH + 3-oxohexadecanoyl-acp in the cytosol. (3R)-3-Hydroxypalmitoyl-[acyl-carrier-protein]:NADP+ oxidoreductase (EC 2.3.1.86, 2.3.1.85, 1.1.1.100), encoded by bin31_IDBA_re-assembly_contigs.fa_assembly.RAST.CDS.2006 and bin31_IDBA_re-assembly_contigs.fa_assembly.RAST.CDS.1706.
- Octanoyl-ACP + Malonyl-acyl-carrierprotein- => CO2 + 3-oxodecanoyl-acp + ACP in the cytosol. Octanoyl-[acyl-carrier protein]:malonyl-[acyl-carrier-protein] C-acyltransferase (decarboxylating) (EC 2.3.1.85, 2.3.1.41, 2.3.1.86, 2.3.1.179, 2.3.1.180), encoded by bin31_IDBA_re-assembly_contigs.fa_assembly.RAST.CDS.2006 and bin31_IDBA_re-assembly_contigs.fa_assembly.RAST.CDS.1706.
- NADP + (R)-3-Hydroxydecanoyl-[acyl-carrier protein] <=> NADPH + H+ + 3-oxodecanoyl-acp in the cytosol. (3R)-3-Hydroxydecanoyl-[acyl-carrier-protein]:NADP+ oxidoreductase (EC 2.3.1.86, 2.3.1.85, 1.1.1.100), encoded by bin31_IDBA_re-assembly_contigs.fa_assembly.RAST.CDS.2006 and bin31_IDBA_re-assembly_contigs.fa_assembly.RAST.CDS.1706.
- ATP + H2CO3 + Holo-[carboxylase] => ADP + Phosphate + H+ + Carboxybiotin-carboxyl-carrier protein in the cytosol. biotin-carboxyl-carrier-protein:carbon-dioxide ligase (ADP-forming) (EC 6.3.4.14), encoded by bin31_IDBA_re-assembly_contigs.fa_assembly.RAST.CDS.908.
- NADPH + 2 H+ + (2E)-Tetradecenoyl-[acp] => NADP + Myristoyl-ACP in the cytosol. Tetradecanoyl-[acyl-carrier protein]:malonyl-CoA C-acyltransferase(decarboxylating, oxoacyl- and enoyl-reducing and thioester-hydrolysing) (EC 1.3.1.10, 2.3.1.85), encoded by bin31_IDBA_re-assembly_contigs.fa_assembly.RAST.CDS.2006 and bin31_IDBA_re-assembly_contigs.fa_assembly.RAST.CDS.1706.
- NADPH + 2 H+ + (2E)-Decenoyl-[acp] => NADP + Decanoyl-ACP in the cytosol. Decanoyl-[acyl-carrier protein]:malonyl-CoA C-acyltransferase(decarboxylating, oxoacyl- and enoyl-reducing and thioester-hydrolysing) (EC 1.3.1.10, 2.3.1.85), encoded by bin31_IDBA_re-assembly_contigs.fa_assembly.RAST.CDS.2006 and bin31_IDBA_re-assembly_contigs.fa_assembly.RAST.CDS.1706.
- ATP + CoA + hexadecenoate => PPi + AMP + Hexadecenoyl-CoA in the cytosol. fatty-acid--CoA ligase (hexadecenoate), peroxisomal, encoded by bin31_IDBA_re-assembly_contigs.fa_assembly.RAST.CDS.1350_mRNA and bin31_IDBA_re-assembly_contigs.fa_assembly.RAST.CDS.1350 and bin31_IDBA_re-assembly_contigs.fa_assembly.RAST.CDS.1577 and bin31_IDBA_re-assembly_contigs.fa_assembly.RAST.CDS.1083 and bin31_IDBA_re-assembly_contigs.fa_assembly.RAST.CDS.1577_mRNA.
- NADPH + H+ + (2E)-Hexenoyl-[acp] => NADP + Hexanoyl-ACP in the cytosol. Hexanoyl-[acyl-carrier protein]:oxoacyl- and enoyl-reducing and thioester-hydrolysing) (EC 1.3.1.10, 1.3.1.39, 2.3.1.85), encoded by bin31_IDBA_re-assembly_contigs.fa_assembly.RAST.CDS.2006 and bin31_IDBA_re-assembly_contigs.fa_assembly.RAST.CDS.1706.
- ATP + CoA + Palmitate => PPi + AMP + H+ + Palmitoyl-CoA in the cytosol. Palmitate:CoA ligase (AMP-forming) (EC 6.2.1.3), encoded by bin31_IDBA_re-assembly_contigs.fa_assembly.RAST.CDS.1350_mRNA and bin31_IDBA_re-assembly_contigs.fa_assembly.RAST.CDS.1350 and bin31_IDBA_re-assembly_contigs.fa_assembly.RAST.CDS.1577 and bin31_IDBA_re-assembly_contigs.fa_assembly.RAST.CDS.1083 and bin31_IDBA_re-assembly_contigs.fa_assembly.RAST.CDS.1577_mRNA.
- NADPH + H+ + (2E)-Hexadecenoyl-[acp] => NADP + hexadecanoyl-acp in the cytosol. Hexadecanoyl-[acyl-carrier protein:malonyl-CoA C-acyltransferase(decarboxylating, oxoacyl- and enoyl-reducing and thioester-hydrolysing) (EC 1.3.1.10, 2.3.1.85), encoded by bin31_IDBA_re-assembly_contigs.fa_assembly.RAST.CDS.2006 and bin31_IDBA_re-assembly_contigs.fa_assembly.RAST.CDS.1706.
- NADPH + 2 H+ + (2E)-Dodecenoyl-[acp] => NADP + Dodecanoyl-ACP in the cytosol. Dodecanoyl-[acyl-carrier protein]: malonyl-CoA C-acyltransferase(decarboxylating, oxoacyl- and enoyl-reducing and thioester-hydrolysing) (EC 2.3.1.86, 1.3.1.10, 1.3.1.39, 2.3.1.85), encoded by bin31_IDBA_re-assembly_contigs.fa_assembly.RAST.CDS.2006 and bin31_IDBA_re-assembly_contigs.fa_assembly.RAST.CDS.1706.
- NADPH + H+ + (2E)-Octenoyl-[acp] => NADP + Octanoyl-ACP in the cytosol. Octanoyl-[acyl-carrier protein]:malonyl-CoA C-acyltransferase(decarboxylating, oxoacyl- and enoyl-reducing and thioester-hydrolysing) (EC 1.3.1.10, 1.3.1.39, 2.3.1.85), encoded by bin31_IDBA_re-assembly_contigs.fa_assembly.RAST.CDS.2006 and bin31_IDBA_re-assembly_contigs.fa_assembly.RAST.CDS.1706.
- ATP + Acetyl-CoA + H2CO3 => ADP + Phosphate + H+ + Malonyl-CoA in the cytosol. Acetyl-CoA:carbon-dioxide ligase (ADP-forming) (EC 6.4.1.2), no gene assigned.